SRR9222289.asm1 (Gibbons-Lab/2021_microbiome_course_data): Fatty acid activation
Organism: an organism or community that the file does not name
7 reactions and 8 genes.
The model file names no subsystems; reactions are grouped by the subsystem or pathway that their identifiers have in BiGG, VMH, KEGG or MetaCyc, so a group may be only a fragment of its pathway.

reaction | equation | compartment | EC | gene rule | PMID
Fatty acid  CoA ligase  hexadecanoate | ATP + CoA + Hexadecanoate (n-C16:0) => AMP + Palmitoyl-CoA (n-C16:0CoA) + Diphosphate | cytosol | 6.2.1.3 | k141_129_19 or k141_163_11 or k141_4_34 or k141_54_32 or k141_64_166 or k141_64_183 or k141_87_29 | -
Fatty acid  CoA ligase  hexadecenoate | ATP + CoA + Hexadecenoate (n-C16:1) => AMP + Hexadecenoyl-CoA (n-C16:1CoA) + Diphosphate | cytosol | - | k141_129_19 or k141_163_11 or k141_4_34 or k141_54_32 or k141_64_166 or k141_64_183 or k141_87_29 | -
Fatty acid  CoA ligase  octadecanoate | ATP + CoA + Octadecanoate (n-C18:0) => AMP + Diphosphate + Stearoyl-CoA (n-C18:0CoA) | cytosol | 6.2.1.3 | k141_163_11 or k141_4_34 or k141_54_32 or k141_64_166 or k141_64_183 or k141_87_29 | -
Fatty acid  CoA ligase  octadecenoate | ATP + CoA + Octadecenoate (n-C18:1) => AMP + Octadecenoyl-CoA (n-C18:1CoA) + Diphosphate | cytosol | - | k141_129_19 or k141_163_11 or k141_4_34 or k141_54_32 or k141_64_166 or k141_64_183 or k141_87_29 | -
Fatty-acid--CoA ligase | ATP + CoA + Vaccenic acid => AMP + Diphosphate + Vaccenyl coenzyme A | cytosol | - | k141_163_11 or k141_64_166 or k141_64_183 | -
Linoleic acid:CoA ligase (AMP-forming) | ATP + CoA + Linoleic acid (all cis C18:2) n-6 => AMP + Linoleic coenzyme A + Diphosphate | cytosol | 6.2.1.3 | k141_163_11 or k141_4_34 or k141_54_32 or k141_64_166 or k141_64_183 or k141_87_29 | -
Fatty-acid--CoA ligase (octanoate) | ATP + CoA + Octanoate (n-C8:0) => AMP + Octanoyl-CoA (n-C8:0CoA) + Diphosphate | cytosol | 6.2.1.3 | k141_148_89 or k141_163_11 or k141_4_34 or k141_54_32 or k141_64_166 or k141_64_183 or k141_87_29 | -

Genes: k141_129_19, k141_163_11, k141_4_34, k141_54_32, k141_64_166, k141_64_183, k141_87_29, k141_148_89